Organism: Alistipes indistinctus YIT 12060
Category: Metabolic
Propagated by homology from PW002107

Description:
Lipoate is an essential cofactor for key enzymes of oxidative metabolism. Mechanism of lipoate biosynthesis is similar to biotin biosynthesis. Octanoyltransferase facilitates the tranfer of octanoate moiety from octanoate-ACP to particular lysyl residues in lipoate-dependent enzymes. This process regenerates the acyl-carrier in the process, and create an octanylated domains in lipoate-dependent enzymes. Lipoyl synthase combines with S-adenosyl-L-methionine to generate an active lipoylated domain by converting the octanoyl side chain to an active lipoyl. Lipoyl synthase also split S-Adenosyl methionine (AdoMet) into 5'-deoxyadenosyl radical (later becomes 5'-deoxyadenosine by abstracting a hydrogen from a C-H bond) and L-methionine. L-methionine will undergo S-Adenosyl-L-Methionine Biosynthesis.

Pathway: Lipoate Biosynthesis and Incorporation I (PW320599)